One subsystem of iJB785 (SophiaSantos/DesignOptimizationMicrobialCommunities), a genome-scale metabolic model of Synechococcus elongatus PCC 7942 = FACHB-805: 4 reactions and 4 genes.
The model file names no subsystems; reactions are grouped by the subsystem or pathway that their identifiers have in BiGG, VMH, KEGG or MetaCyc, so a group may be only a fragment of its pathway.

reaction | equation | compartment | EC | gene rule | PMID
D-lactate dehydrogenase | (R)-Lactate + NAD+ <=> H+ + Pyruvate + NADH | cytosol | 1.1.1.28 | Synpcc7942_1347 | -
Pyruvate flavodoxin oxidoreductase | H+ + CoA + Pyruvate + Flavodoxin (oxidized) => Flavodoxin (reduced) + CO2 + Acetyl-CoA | cytosol | 1.2.7.-, 1.2.7.1 | Synpcc7942_2384 | -
Acetate kinase | Acetate + ATP <=> ADP + Acetyl phosphate | cytosol | 2.7.2.1, 2.7.2.15 | Synpcc7942_2079 | -
Acetyl-CoA synthetase | CoA + Acetate + ATP => AMP + Diphosphate + Acetyl-CoA | cytosol | 6.2.1.1 | Synpcc7942_1352 | -

Genes: Synpcc7942_1347, Synpcc7942_2384, Synpcc7942_2079, Synpcc7942_1352

Subsystem: Pyruvate metabolism